One subsystem of Gut microbiome atlas model msp_1259c, a genome-scale metabolic model of Clostridiales bacterium S5-A14a (metagenomic species pangenome msp_1259c): 12 reactions.
The model file names no subsystems; reactions are grouped by the subsystem or pathway that their identifiers have in BiGG, VMH, KEGG or MetaCyc, so a group may be only a fragment of its pathway.

1. ATP:NAD+ 2'-phosphotransferase, EC 2.7.1.23
   ATP + NAD => NADP + ADP  (cytosol)

2. ATP:nicotinamide-nucleotide adenylyltransferase, EC 2.7.7.1, 2.7.7.18
   ATP + Nicotinamide ribonucleotide <=> NAD + PPi  (cytosol)

3. nicotinate:NADP+ 6-oxidoreductase (hydroxylating), EC 1.17.1.5
   NADPH + H+ + 6-Hydroxynicotinate => H2O + NADP + Niacin  (cytosol)

4. Nicotinate D-ribonucleotide:pyrophosphate phosphoribosyltransferase, EC 2.4.2.11
   PPi + Nicotinate ribonucleotide <=> H+ + PRPP + Niacin  (cytosol)

5. Nicotinate D-ribonucleoside:orthophosphate ribosyltransferase, EC 2.4.2.1
   Phosphate + Nicotinate D-ribonucleoside <=> Niacin + Ribose 1-phosphate  (cytosol)

6. N-Ribosylnicotinamide:orthophosphate ribosyltransferase, EC 2.4.2.1
   Phosphate + N-Ribosylnicotinamide <=> Nicotinamide + Ribose 1-phosphate  (cytosol)

7. Nicotinamide amidohydrolase, EC 3.5.1.19
   H2O + Nicotinamide => NH3 + Niacin  (cytosol)

8. Nicotinamide-D-ribonucleotide amidohydrolase, EC 3.5.1.42
   H2O + Nicotinamide ribonucleotide => NH3 + Nicotinate ribonucleotide  (cytosol)

9. ATP:nicotinamide-nucleotide adenylyltransferase, EC 2.7.7.1, 2.7.7.18
   ATP + Nicotinate ribonucleotide <=> PPi + Deamido-NAD  (cytosol)

10. Deamido-NAD+:L-glutamine amido-ligase (AMP-forming), EC 6.3.5.1
   H2O + ATP + L-Glutamine + Deamido-NAD => NAD + PPi + AMP + L-Glutamate  (cytosol)

11. Nicotinate D-ribonucleotide phosphohydrolase, EC 3.1.3.5
   H2O + Nicotinate ribonucleotide => Phosphate + H+ + Nicotinate D-ribonucleoside  (cytosol)

12. Nicotinamide ribonucleotide phosphohydrolase, EC 3.1.3.5
   H2O + Nicotinamide ribonucleotide => Phosphate + H+ + N-Ribosylnicotinamide  (cytosol)

Subsystem: Nicotinate and nicotinamide metabolism